# Metabolic pathways - Andreesenella acetica (part 6 of 6)
KEGG pathway cace01100
Organism: Andreesenella acetica (Prokaryotes > Bacteria > Clostridia > Andreesenella)
Genes are placed on KEGG's reference pathway by orthology. The organism may not use every step.

## Further reactions
  Maltodextrin <=> Maltose. Maltodextrin + H2O <=> Maltose (R11262, EC 3.2.1.133). Catalysed by cyclomaltodextrinase / maltogenic alpha-amylase / neopullulanase: CACET_c33780.
  Maltose <=> D-Glucose. Amylose + n D-Glucose <=> n Maltose (R05196, EC 2.4.1.25). Catalysed by 4-alpha-glucanotransferase: malQ.
  Tyramine <=> 4-Hydroxyphenylacetaldehyde. Tyramine + H2O + Oxygen <=> 4-Hydroxyphenylacetaldehyde + Ammonia + Hydrogen peroxide (R02382, EC 1.4.3.4). Catalysed by monoamine oxidase: CACET_c22030.
  L-Ribulose 5-phosphate <=> L-Ribulose. ATP + L-Ribulose <=> ADP + L-Ribulose 5-phosphate (R02439, EC 2.7.1.16). Catalysed by ribulokinase: xylB1.
  Trimethylamine <=> Betaine. Acetyl phosphate + Trimethylamine + Thioredoxin disulfide + H2O <=> Betaine + Orthophosphate + Thioredoxin (R07228, EC 1.21.4.4). Catalysed by glycine/sarcosine/betaine reductase complex component A: grdA1 (CACET_c07270), grdA2 (CACET_c12290); glycine/sarcosine/betaine reductase complex component C subunit alpha: grdD1 (CACET_c07290), grdD2 (CACET_c12320); glycine/sarcosine/betaine reductase complex component C subunit beta: grdC1 (CACET_c07280), grdC2 (CACET_c12310); betaine reductase complex component B subunit alpha: grdI (CACET_c07300); betaine reductase complex component B subunit beta: grdH (CACET_c07310).
  Molybdoenzyme molybdenum cofactor <=> Guanylyl molybdenum cofactor. Molybdoenzyme molybdenum cofactor + GTP <=> Guanylyl molybdenum cofactor + Diphosphate (R11581, EC 2.7.7.77). Catalysed by molybdenum cofactor guanylyltransferase: mobA (CACET_c22650).
  Molybdoenzyme molybdenum cofactor <=> Cytidylyl molybdenum cofactor. Molybdoenzyme molybdenum cofactor + CTP <=> Cytidylyl molybdenum cofactor + Diphosphate (R11582, EC 2.7.7.76). Catalysed by molybdenum cofactor cytidylyltransferase: CACET_c11280.
  Dopamine <=> 3,4-Dihydroxyphenylacetaldehyde. Dopamine + H2O + Oxygen <=> 3,4-Dihydroxyphenylacetaldehyde + Ammonia + Hydrogen peroxide (R04300, EC 1.4.3.4). Catalysed by monoamine oxidase: CACET_c22030.
  3-Methoxytyramine <=> 3-Methoxy-4-hydroxyphenylacetaldehyde. 3-Methoxytyramine + H2O + Oxygen <=> 3-Methoxy-4-hydroxyphenylacetaldehyde + Hydrogen peroxide + Ammonia (R04890, EC 1.4.3.4). Catalysed by monoamine oxidase: CACET_c22030.
  5-Oxoproline <=> L-Glutamate. ATP + 5-Oxoproline + 2 H2O <=> ADP + Orthophosphate + L-Glutamate (R00251, EC 3.5.2.9). Catalysed by 5-oxoprolinase (ATP-hydrolysing) subunit A: CACET_c13200.
  Propanoate <=> Propanoyl phosphate. ATP + Propanoate <=> ADP + Propanoyl phosphate (R01353, EC 2.7.2.1). Catalysed by acetate kinase: ackA.
  D-Tagatose 6-phosphate <=> D-Tagatose 1,6-bisphosphate. D-Tagatose 6-phosphate + ATP <=> D-Tagatose 1,6-bisphosphate + ADP (R03236, EC 2.7.1.11). Catalysed by 6-phosphofructokinase 1: pfkA.
  D-Tagatose 1,6-bisphosphate <=> D-Glyceraldehyde 3-phosphate. D-Tagatose 1,6-bisphosphate <=> Glycerone phosphate + D-Glyceraldehyde 3-phosphate (R01069, EC 4.1.2.40). Catalysed by tagatose 1,6-diphosphate aldolase GatY/KbaY: CACET_c30670.
  D-Tagatose 6-phosphate <=> D-Tagatose 1,6-bisphosphate. CTP + D-Tagatose 6-phosphate <=> CDP + D-Tagatose 1,6-bisphosphate (R03237, EC 2.7.1.11). Catalysed by 6-phosphofructokinase 1: pfkA.
  D-Tagatose 6-phosphate <=> D-Tagatose 1,6-bisphosphate. UTP + D-Tagatose 6-phosphate <=> UDP + D-Tagatose 1,6-bisphosphate (R03238, EC 2.7.1.11). Catalysed by 6-phosphofructokinase 1: pfkA.
  D-Tagatose 6-phosphate <=> D-Tagatose 1,6-bisphosphate. ITP + D-Tagatose 6-phosphate <=> IDP + D-Tagatose 1,6-bisphosphate (R03239, EC 2.7.1.11). Catalysed by 6-phosphofructokinase 1: pfkA.
  Putrescine <=> N-Acetylputrescine. Acetyl-CoA + Putrescine <=> CoA + N-Acetylputrescine (R01154, EC 2.3.1.57). Catalysed by diamine N-acetyltransferase: CACET_c39190.
  Putrescine <=> 4-Aminobutyraldehyde. Putrescine + 2-Oxoglutarate <=> 4-Aminobutyraldehyde + L-Glutamate (R01155, EC 2.6.1.82). Catalysed by putrescine aminotransferase: patA.
  5-Hydroxy-N-formylkynurenine <=> 5-Hydroxykynurenine. 5-Hydroxy-N-formylkynurenine + H2O <=> 5-Hydroxykynurenine + Formate (R04911, EC 3.5.1.9). Catalysed by arylformamidase: kynB2.
  L-Noradrenaline <=> 3,4-Dihydroxymandelaldehyde. L-Noradrenaline + H2O + Oxygen <=> 3,4-Dihydroxymandelaldehyde + Ammonia + Hydrogen peroxide (R02532, EC 1.4.3.4). Catalysed by monoamine oxidase: CACET_c22030.
  3,4-Dihydroxymandelaldehyde <=> L-Adrenaline. L-Adrenaline + H2O + Oxygen <=> 3,4-Dihydroxymandelaldehyde + Methylamine + Hydrogen peroxide (R02919, EC 1.4.3.4). Catalysed by monoamine oxidase: CACET_c22030.
  L-Metanephrine <=> 3-Methoxy-4-hydroxyphenylglycolaldehyde. L-Metanephrine + H2O + Oxygen <=> 3-Methoxy-4-hydroxyphenylglycolaldehyde + Hydrogen peroxide + Methylamine (R04894, EC 1.4.3.4). Catalysed by monoamine oxidase: CACET_c22030.
  3,4-Dihydroxymandelaldehyde <=> 3,4-Dihydroxyphenylethyleneglycol. 3,4-Dihydroxyphenylethyleneglycol + NAD+ <=> 3,4-Dihydroxymandelaldehyde + NADH + H+ (R04880, EC 1.1.1.1). Catalysed by alcohol dehydrogenase: adhB (CACET_c12170), CACET_c36920.
  L-Normetanephrine <=> 3-Methoxy-4-hydroxyphenylglycolaldehyde. L-Normetanephrine + H2O + Oxygen <=> 3-Methoxy-4-hydroxyphenylglycolaldehyde + Ammonia + Hydrogen peroxide (R04893, EC 1.4.3.4). Catalysed by monoamine oxidase: CACET_c22030.
  3'-Phosphoadenylyl sulfate <=> Adenylyl sulfate. 3'-Phosphoadenylyl sulfate + H2O <=> Adenylyl sulfate + Orthophosphate (R00508, EC 3.1.3.7). Catalysed by bifunctional oligoribonuclease and PAP phosphatase NrnA: CACET_c19830.
  sn-Glycerol 3-phosphate <=> Glycerone phosphate. sn-Glycerol 3-phosphate + NAD+ <=> Glycerone phosphate + NADH + H+ (R00842, EC 1.1.1.94). Catalysed by glycerol-3-phosphate dehydrogenase (NAD(P)+): gpsA (CACET_c21540).
  sn-Glycerol 3-phosphate <=> Glycerone phosphate. sn-Glycerol 3-phosphate + NADP+ <=> Glycerone phosphate + NADPH + H+ (R00844, EC 1.1.1.94). Catalysed by glycerol-3-phosphate dehydrogenase (NAD(P)+): gpsA.
  sn-Glycerol 3-phosphate <=> Glycerol. ATP + Glycerol <=> ADP + sn-Glycerol 3-phosphate (R00847, EC 2.7.1.30). Catalysed by glycerol kinase: glpK (CACET_c12820).
  sn-Glycerol 3-phosphate <=> 1-Acyl-sn-glycerol 3-phosphate. Acyl phosphate + sn-Glycerol 3-phosphate <=> 1-Acyl-sn-glycerol 3-phosphate + Orthophosphate (R12241, EC 2.3.1.275). Catalysed by acyl phosphate:glycerol-3-phosphate acyltransferase: plsY (CACET_c21550).
  1,2-Diacyl-sn-glycerol <=> Phosphatidate. ATP + 1,2-Diacyl-sn-glycerol <=> ADP + Phosphatidate (R02240, EC 2.7.1.107). Catalysed by diacylglycerol kinase (ATP): dgkA (CACET_c23410); diacylglycerol kinase (ATP): dagK (CACET_c14370).
  1,2-Diacyl-sn-glycerol <=> 3-D-Glucosyl-1,2-diacylglycerol. UDP-glucose + 1,2-Diacyl-sn-glycerol <=> UDP + 3-D-Glucosyl-1,2-diacylglycerol (R02689, EC 2.4.1.315). Catalysed by processive 1,2-diacylglycerol beta-glucosyltransferase: CACET_c05540.
  3-D-Glucosyl-1,2-diacylglycerol <=> Diglucosyldiacylglycerol. 3-D-Glucosyl-1,2-diacylglycerol + UDP-glucose <=> Diglucosyldiacylglycerol + UDP (R04377, EC 2.4.1.315). Catalysed by processive 1,2-diacylglycerol beta-glucosyltransferase: CACET_c05540.
  Diglucosyldiacylglycerol <=> Glycerophosphoglycoglycerolipid. Phosphatidylglycerol + Diglucosyldiacylglycerol <=> 1,2-Diacyl-sn-glycerol + Glycerophosphoglycoglycerolipid (R05081, EC 2.7.8.20). Catalysed by lipoteichoic acid synthase: CACET_c18950.
  alpha-Kojibiosyldiacylglycerol <=> Glycerophosphoglycoglycerolipid. Phosphatidylglycerol + alpha-Kojibiosyldiacylglycerol <=> 1,2-Diacyl-sn-glycerol + Glycerophosphoglycoglycerolipid (R10849, EC 2.7.8.20). Catalysed by lipoteichoic acid synthase: CACET_c18950.
  4-Deoxy-L-threo-hex-4-enopyranuronate <=> 5-Dehydro-4-deoxy-D-glucuronate (R13196, EC 4.2.99.25). Catalysed by unsaturated pyranuronate lyase: CACET_c14100.
  Ethanolamine <=> Acetaldehyde. Ethanolamine <=> Acetaldehyde + Ammonia (R00749, EC 4.3.1.7). Catalysed by ethanolamine ammonia-lyase large subunit: eutB (CACET_c03980); ethanolamine ammonia-lyase small subunit: eutC (CACET_c03990); ethanolamine utilization protein EutA: eutA (CACET_c03970).
  CDP-diacylglycerol <=> Phosphatidylglycerophosphate. CDP-diacylglycerol + sn-Glycerol 3-phosphate <=> CMP + Phosphatidylglycerophosphate (R01801, EC 2.7.8.5). Catalysed by CDP-diacylglycerol---glycerol-3-phosphate 3-phosphatidyltransferase: pgsA (CACET_c19690), CACET_c35660.
  Phosphatidylglycerophosphate <=> Phosphatidylglycerol. Phosphatidylglycerophosphate + H2O <=> Phosphatidylglycerol + Orthophosphate (R02029, EC 3.1.3.27). Catalysed by phosphatidylglycerophosphatase: CACET_c18200.
  Cardiolipin <=> Phosphatidylglycerol. 2 Phosphatidylglycerol <=> Cardiolipin + Glycerol (R07390, EC 2.7.8.-). Catalysed by cardiolipin synthase A/B: CACET_c05850, CACET_c26490, cls (CACET_c37580).
  D-Glucose 6-phosphate <=> D-Glucose. ATP + D-Glucose <=> ADP + D-Glucose 6-phosphate (R00299, EC 2.7.1.2). Catalysed by glucokinase: glcK.
  D-Glucose 6-phosphate <=> D-Fructose 6-phosphate (R00771, EC 5.3.1.9). Catalysed by glucose-6-phosphate isomerase: pgi.
  D-Ornithine <=> (2R,4S)-2,4-Diaminopentanoate (R02461, EC 5.4.3.5). Catalysed by D-ornithine 4,5-aminomutase subunit beta: oraE (CACET_c17520); D-ornithine 4,5-aminomutase subunit alpha: oraS (CACET_c17510).
  (2R,4S)-2,4-Diaminopentanoate <=> 2-Amino-4-oxopentanoic acid. (2R,4S)-2,4-Diaminopentanoate + H2O + NAD+ <=> 2-Amino-4-oxopentanoic acid + Ammonia + NADH + H+ (R04200, EC 1.4.1.12, 1.4.1.26). Catalysed by 2,4-diaminopentanoate dehydrogenase: dapB2.
  (2R,4S)-2,4-Diaminopentanoate <=> 2-Amino-4-oxopentanoic acid. (2R,4S)-2,4-Diaminopentanoate + NADP+ + H2O <=> 2-Amino-4-oxopentanoic acid + NADPH + Ammonia + H+ (R04201, EC 1.4.1.12). Catalysed by 2,4-diaminopentanoate dehydrogenase: dapB2.
  L-Fuculose 1-phosphate <=> Glycerone phosphate. L-Fuculose 1-phosphate <=> Glycerone phosphate + (S)-Lactaldehyde (R02262, EC 4.1.2.17). Catalysed by L-fuculose-phosphate aldolase: fucA.
  Nitroalkane <=> Nitrite. Ethylnitronate + Oxygen + Reduced FMN <=> Acetaldehyde + Nitrite + FMN + H2O (R00025, EC 1.13.12.16). Catalysed by nitronate monooxygenase: CACET_c16610.
  (R)-Malate <=> Pyruvate. (R)-Malate + NAD+ <=> Pyruvate + CO2 + NADH + H+ (R00215, EC 1.1.1.83). Catalysed by tartrate dehydrogenase/decarboxylase / D-malate dehydrogenase: ycsA (CACET_c33550).
  4-Hydroxy-2-oxoglutarate <=> Glyoxylate. 4-Hydroxy-2-oxoglutarate <=> Pyruvate + Glyoxylate (R00470, EC 4.1.3.42). Catalysed by 2-dehydro-3-deoxyphosphogluconate aldolase / (4S)-4-hydroxy-2-oxoglutarate aldolase: kdgA.
  L-Asparagine <=> L-Aspartate. ATP + L-Aspartate + Ammonia <=> AMP + Diphosphate + L-Asparagine (R00483, EC 6.3.1.1). Catalysed by aspartate--ammonia ligase: asnA (CACET_c07210).
  L-Asparagine <=> L-Aspartate. L-Asparagine + H2O <=> L-Aspartate + Ammonia (R00485, EC 3.5.1.1). Catalysed by L-asparaginase: ansA (CACET_c15000).
  L-Asparagine <=> L-Aspartate. ATP + L-Aspartate + L-Glutamine + H2O <=> AMP + Diphosphate + L-Asparagine + L-Glutamate (R00578, EC 6.3.5.4). Catalysed by asparagine synthase (glutamine-hydrolysing): asnO (CACET_c35420).
  ITP <=> IMP. ITP + H2O <=> IMP + Diphosphate (R00720, EC 3.6.1.66). Catalysed by XTP/dITP diphosphohydrolase: CACET_c04650.
  Ethanol <=> Acetaldehyde. Ethanol + NAD+ <=> Acetaldehyde + NADH + H+ (R00754, EC 1.1.1.1). Catalysed by alcohol dehydrogenase: adhB, CACET_c36920.
  D-Sorbitol <=> D-Fructose. D-Sorbitol + NAD+ <=> D-Fructose + NADH + H+ (R00875, EC 1.1.1.14). Catalysed by L-iditol 2-dehydrogenase: CACET_c24700.
  D-Ribose <=> D-Ribose 5-phosphate. ATP + D-Ribose <=> ADP + D-Ribose 5-phosphate (R01051, EC 2.7.1.15). Catalysed by ribokinase: rbsK (CACET_c13540).
  ADP-ribose <=> D-Ribose 5-phosphate. ADP-ribose + H2O <=> AMP + D-Ribose 5-phosphate (R01054, EC 3.6.1.13, 3.6.1.-). Catalysed by ADP-ribose diphosphatase: nudF (CACET_c18710).
  Butanal <=> Butanoyl-CoA. Butanal + CoA + NAD+ <=> Butanoyl-CoA + NADH + H+ (R01172, EC 1.2.1.10). Catalysed by acetaldehyde dehydrogenase (acetylating): CACET_c04020, CACET_c30080.
  Butanoylphosphate <=> Butanoyl-CoA. Butanoyl-CoA + Orthophosphate <=> CoA + Butanoylphosphate (R01174, EC 2.3.1.19). Catalysed by phosphate butyryltransferase: ptb2 (CACET_c34950).
  O-Acetyl-L-homoserine <=> L-Homocysteine. O-Acetyl-L-homoserine + Hydrogen sulfide <=> L-Homocysteine + Acetate (R01287, EC 2.5.1.49). Catalysed by O-acetylhomoserine (thiol)-lyase: cysD2.
  2-Oxosuccinamate <=> Oxaloacetate. 2-Oxosuccinamate + H2O <=> Oxaloacetate + Ammonia (R00348, EC 3.5.1.3). Catalysed by omega-amidase: CACET_c08990.
  2-Dehydro-3-deoxy-D-xylonate <=> Pyruvate. 2-Dehydro-3-deoxy-D-xylonate <=> Pyruvate + Glycolaldehyde (R01782, EC 4.1.2.28). Catalysed by 2-dehydro-3-deoxy-D-pentonate aldolase: CACET_c14830.
  D-Xylose <=> D-Xylulose (R01432, EC 5.3.1.5). Catalysed by xylose isomerase: xylA.
  Cob(I)alamin <=> Cobamide coenzyme. ATP + Cob(I)alamin <=> Triphosphate + Cobamide coenzyme (R01492, EC 2.5.1.154, 2.5.1.17). Catalysed by cob(I)alamin adenosyltransferase: yvqK; ethanolamine utilization cobalamin adenosyltransferase: eutT (CACET_c04040); cob(I)alamin adenosyltransferase: cobO.
  Deoxycytidine <=> dCMP. dCMP + H2O <=> Deoxycytidine + Orthophosphate (R01664, EC 3.1.3.5). Catalysed by 5'/3'-nucleotidase: surE.
  Butanoylphosphate <=> Butanoic acid. ATP + Butanoic acid <=> ADP + Butanoylphosphate (R01688, EC 2.7.2.7). Catalysed by butyrate kinase: buk1 (CACET_c34940), buk2 (CACET_c34960), buk3 (CACET_c37990).
  Butanoic acid <=> Butanoyl-CoA. Butanoyl-CoA + Acetate <=> Butanoic acid + Acetyl-CoA (R01179, EC 2.8.3.8). Catalysed by acetate CoA/acetoacetate CoA-transferase alpha subunit: ctfA; acetate CoA/acetoacetate CoA-transferase beta subunit: ctfB.
  (R)-S-Lactoylglutathione <=> (R)-Lactate. (R)-S-Lactoylglutathione + H2O <=> Glutathione + (R)-Lactate (R01736, EC 3.1.2.6). Catalysed by hydroxyacylglutathione hydrolase: CACET_c04110, CACET_c17380.
  O-Acetyl-L-homoserine <=> L-Homoserine. Acetyl-CoA + L-Homoserine <=> CoA + O-Acetyl-L-homoserine (R01776, EC 2.3.1.31). Catalysed by homoserine O-succinyltransferase/O-acetyltransferase: metA.
  O-Acetyl-L-homoserine <=> L-Homocysteine. O-Acetyl-L-homoserine + Thiosulfate + Thioredoxin + H+ <=> L-Homocysteine + Sulfite + Thioredoxin disulfide + Acetate (R02026). Catalysed by cystathionine gamma-synthase: mccB; O-acetylhomoserine (thiol)-lyase: cysD2.
  N-Methylhistamine <=> Methylimidazole acetaldehyde. N-Methylhistamine + H2O + Oxygen <=> Methylimidazole acetaldehyde + Ammonia + Hydrogen peroxide (R04674, EC 1.4.3.4). Catalysed by monoamine oxidase: CACET_c22030.
  Nicotinamide-beta-riboside <=> Nicotinamide. Nicotinamide-beta-riboside + Orthophosphate <=> Nicotinamide + alpha-D-Ribose 1-phosphate (R02294, EC 2.4.2.1). Catalysed by purine-nucleoside phosphorylase: punA1, punA2.
  Nicotinamide-beta-riboside <=> Nicotinamide D-ribonucleotide. Nicotinamide D-ribonucleotide + H2O <=> Nicotinamide-beta-riboside + Orthophosphate (R02323, EC 3.1.3.5). Catalysed by 5'/3'-nucleotidase: surE.
  Nicotinamide D-ribonucleotide <=> NAD+. ATP + Nicotinamide D-ribonucleotide <=> Diphosphate + NAD+ (R00137, EC 2.7.7.18). Catalysed by nicotinate-nucleotide adenylyltransferase: nadD.
  Deoxycytidine <=> Deoxyuridine. Deoxycytidine + H2O <=> Deoxyuridine + Ammonia (R02485, EC 3.5.4.5). Catalysed by cytidine deaminase: cdd.
  Deoxyuridine <=> dUMP. ATP + Deoxyuridine <=> ADP + dUMP (R02099, EC 2.7.1.21). Catalysed by thymidine kinase: tdk.
  Deoxyuridine <=> dUMP. dUMP + H2O <=> Deoxyuridine + Orthophosphate (R02102, EC 3.1.3.5). Catalysed by 5'/3'-nucleotidase: surE.
  Deoxyuridine <=> Uracil. Deoxyuridine + Orthophosphate <=> Uracil + 2-Deoxy-D-ribose 1-phosphate (R02484, EC 2.4.2.2, 2.4.2.1). Catalysed by pyrimidine-nucleoside phosphorylase: pdp; purine-nucleoside phosphorylase: punA1, punA2.
  (R)-S-Lactoylglutathione <=> Methylglyoxal. (R)-S-Lactoylglutathione <=> Glutathione + Methylglyoxal (R02530, EC 4.4.1.5). Catalysed by lactoylglutathione lyase: gloA (CACET_c02350), CACET_c35650.
  beta-D-Fructose 6-phosphate <=> alpha-D-Glucose 6-phosphate. alpha-D-Glucose 6-phosphate <=> beta-D-Fructose 6-phosphate (R02740, EC 5.3.1.9). Catalysed by glucose-6-phosphate isomerase: pgi.
  2-Deoxy-D-ribose 1-phosphate <=> 2-Deoxy-D-ribose 5-phosphate (R02749, EC 5.4.2.7). Catalysed by phosphopentomutase: deoB.
  2-Deoxy-D-ribose 5-phosphate <=> D-Glyceraldehyde 3-phosphate. 2-Deoxy-D-ribose 5-phosphate <=> D-Glyceraldehyde 3-phosphate + Acetaldehyde (R01066, EC 4.1.2.4). Catalysed by deoxyribose-phosphate aldolase: deoC (CACET_c02370).
  2-Deoxy-D-ribose 5-phosphate <=> Deoxyribose. 2-Deoxy-D-ribose 5-phosphate + ADP <=> Deoxyribose + ATP (R02750, EC 2.7.1.15). Catalysed by ribokinase: rbsK.
  3-Oxoacyl-[acyl-carrier protein] <=> (3R)-3-Hydroxyacyl-[acyl-carrier protein]. (3R)-3-Hydroxyacyl-[acyl-carrier protein] + NADP+ <=> 3-Oxoacyl-[acyl-carrier protein] + NADPH + H+ (R02767, EC 1.1.1.100). Catalysed by 3-oxoacyl-[acyl-carrier protein] reductase: fabG1.
  (3R)-3-Hydroxyacyl-[acyl-carrier protein] <=> trans-2,3-Dehydroacyl-[acyl-carrier protein]. (3R)-3-Hydroxyacyl-[acyl-carrier protein] <=> trans-2,3-Dehydroacyl-[acyl-carrier protein] + H2O (R10208, EC 4.2.1.59). Catalysed by 3-hydroxyacyl-[acyl-carrier-protein] dehydratase: fabZ.
  UDP-N-acetylmuramoyl-L-alanine <=> UDP-N-acetylmuramoyl-L-alanyl-D-glutamate. ATP + UDP-N-acetylmuramoyl-L-alanine + D-Glutamate <=> ADP + Orthophosphate + UDP-N-acetylmuramoyl-L-alanyl-D-glutamate (R02783, EC 6.3.2.9). Catalysed by UDP-N-acetylmuramoylalanine--D-glutamate ligase: murD (CACET_c21810).
  UDP-N-acetylmuramoyl-L-alanyl-gamma-D-glutamyl-L-lysine <=> UDPMurNAc(oyl-L-Ala-D-gamma-Glu-L-Lys-D-Ala-D-Ala). ATP + UDP-N-acetylmuramoyl-L-alanyl-gamma-D-glutamyl-L-lysine + D-Alanyl-D-alanine <=> ADP + Orthophosphate + UDPMurNAc(oyl-L-Ala-D-gamma-Glu-L-Lys-D-Ala-D-Ala) (R04573, EC 6.3.2.10). Catalysed by UDP-N-acetylmuramoyl-tripeptide--D-alanyl-D-alanine ligase: murF.
  UDPMurNAc(oyl-L-Ala-D-gamma-Glu-L-Lys-D-Ala-D-Ala) <=> MurAc(oyl-L-Ala-D-gamma-Glu-L-Lys-D-Ala-D-Ala)-diphospho-undecaprenol. UDPMurNAc(oyl-L-Ala-D-gamma-Glu-L-Lys-D-Ala-D-Ala) + di-trans,poly-cis-Undecaprenyl phosphate <=> UMP + MurAc(oyl-L-Ala-D-gamma-Glu-L-Lys-D-Ala-D-Ala)-diphospho-undecaprenol (R05629, EC 2.7.8.13). Catalysed by phospho-N-acetylmuramoyl-pentapeptide-transferase: mraY.
  MurAc(oyl-L-Ala-D-gamma-Glu-L-Lys-D-Ala-D-Ala)-diphospho-undecaprenol <=> Undecaprenyl-diphospho-N-acetylmuramoyl-(N-acetylglucosamine)-L-alanyl-gamma-D-glutamyl-L-lysyl-D-alanyl-D-alanine. MurAc(oyl-L-Ala-D-gamma-Glu-L-Lys-D-Ala-D-Ala)-diphospho-undecaprenol + UDP-N-acetyl-alpha-D-glucosamine <=> Undecaprenyl-diphospho-N-acetylmuramoyl-(N-acetylglucosamine)-L-alanyl-gamma-D-glutamyl-L-lysyl-D-alanyl-D-alanine + UDP (R05662, EC 2.4.1.227). Catalysed by UDP-N-acetylglucosamine--N-acetylmuramyl-(pentapeptide) pyrophosphoryl-undecaprenol N-acetylglucosamine transferase: murG.
  XTP <=> Xanthosine 5'-phosphate. XTP + H2O <=> Xanthosine 5'-phosphate + Diphosphate (R02720, EC 3.6.1.66). Catalysed by XTP/dITP diphosphohydrolase: CACET_c04650.
  5-Hydroxyindoleacetaldehyde <=> Serotonin. Serotonin + H2O + Oxygen <=> 5-Hydroxyindoleacetaldehyde + Ammonia + Hydrogen peroxide (R02908, EC 1.4.3.4). Catalysed by monoamine oxidase: CACET_c22030.
  Pantetheine <=> Pantetheine 4'-phosphate. ATP + Pantetheine <=> ADP + Pantetheine 4'-phosphate (R02971, EC 2.7.1.33). Catalysed by type III pantothenate kinase: coaX.
  UDP-N-acetylmuramoyl-L-alanine <=> UDP-N-acetylmuramate. ATP + UDP-N-acetylmuramate + L-Alanine <=> ADP + Orthophosphate + UDP-N-acetylmuramoyl-L-alanine (R03193, EC 6.3.2.8). Catalysed by UDP-N-acetylmuramate--alanine ligase: murC (CACET_c01010).
  O-Acetyl-L-homoserine <=> L-Cystathionine. O-Acetyl-L-homoserine + L-Cysteine <=> L-Cystathionine + Acetate (R03217, EC 2.5.1.48). Catalysed by cystathionine gamma-synthase: mccB.
  2-Carboxy-2,5-dihydro-5-oxofuran-2-acetate <=> 2-Oxo-2,3-dihydrofuran-5-acetate. 2-Carboxy-2,5-dihydro-5-oxofuran-2-acetate <=> 2-Oxo-2,3-dihydrofuran-5-acetate + CO2 (R03470, EC 4.1.1.44). Catalysed by 4-carboxymuconolactone decarboxylase: CACET_c11340.
  3'-AMP <=> Adenosine. 3'-AMP + H2O <=> Adenosine + Orthophosphate (R01562, EC 3.1.3.6). Catalysed by 5'/3'-nucleotidase: surE.
  3'-UMP <=> Uridine. 3'-UMP + H2O <=> Uridine + Orthophosphate (R01877, EC 3.1.3.6). Catalysed by 5'/3'-nucleotidase: surE.
  Carbamate <=> Carbamoyl phosphate. ATP + Carbamate <=> ADP + Carbamoyl phosphate (R01395, EC 6.3.5.5). Catalysed by carbamoyl-phosphate synthase large subunit: carB1, carB2, carB3; carbamoyl-phosphate synthase small subunit: carA1, carA2.
  D-Allose 6-phosphate <=> D-Allulose 6-phosphate (R09030, EC 5.3.1.6). Catalysed by ribose 5-phosphate isomerase B: ripB.
  Hydrogen selenide <=> Selenophosphoric acid. ATP + Hydrogen selenide + H2O <=> AMP + Selenophosphoric acid + Orthophosphate (R03595, EC 2.7.9.3). Catalysed by selenide, water dikinase: selD (CACET_c16740).
  Selenophosphoric acid <=> L-Selenocysteinyl-tRNA(Sec). L-Seryl-tRNA(Sec) + Selenophosphoric acid <=> L-Selenocysteinyl-tRNA(Sec) + Orthophosphate (R08219, EC 2.9.1.1). Catalysed by L-seryl-tRNA(Ser) seleniumtransferase: selA (CACET_c16760).
  Glutaminyl-tRNA <=> L-Glutamine. ATP + L-Glutamine + tRNA(Gln) <=> AMP + Diphosphate + Glutaminyl-tRNA (R03652, EC 6.1.1.18). Catalysed by glutaminyl-tRNA synthetase: glnS (CACET_c37690).
  Aminoacetone <=> Methylglyoxal. Aminoacetone + H2O + Oxygen <=> Methylglyoxal + Ammonia + Hydrogen peroxide (R02529, EC 1.4.3.4). Catalysed by monoamine oxidase: CACET_c22030.
  Phylloquinone <=> Phylloquinol. Phylloquinone + NADH + H+ <=> Phylloquinol + NAD+ (R03816, EC 1.6.5.2). Catalysed by NAD(P)H dehydrogenase (quinone): CACET_c22860.
  Glutaminyl-tRNA <=> L-Glutamyl-tRNA(Gln). Glutaminyl-tRNA + L-Glutamate + Orthophosphate + ADP <=> L-Glutamyl-tRNA(Gln) + L-Glutamine + ATP + H2O (R03905, EC 6.3.5.7). Catalysed by aspartyl-tRNA(Asn)/glutamyl-tRNA(Gln) amidotransferase subunit A: gatA (CACET_c24160); aspartyl-tRNA(Asn)/glutamyl-tRNA(Gln) amidotransferase subunit B: gatB (CACET_c24150); aspartyl-tRNA(Asn)/glutamyl-tRNA(Gln) amidotransferase subunit C: gatC (CACET_c24170).
  L-Glutamyl-tRNA(Gln) <=> L-Glutamate. ATP + L-Glutamate + tRNA(Gln) <=> AMP + Diphosphate + L-Glutamyl-tRNA(Gln) (R03651, EC 6.1.1.24). Catalysed by nondiscriminating glutamyl-tRNA synthetase: gltX.
  3'-CMP <=> Cytidine. 3'-CMP + H2O <=> Cytidine + Orthophosphate (R02370, EC 3.1.3.6). Catalysed by 5'/3'-nucleotidase: surE.
  2-Hydroxyglutarate <=> 2-Hydroxyglutaryl-CoA. Acetyl-CoA + 2-Hydroxyglutarate <=> Acetate + 2-Hydroxyglutaryl-CoA (R04000, EC 2.8.3.12). Catalysed by glutaconate CoA-transferase, subunit A: gctA (CACET_c03500); glutaconate CoA-transferase, subunit B: catJ (CACET_c03510).
  5-Hydroxykynurenamine <=> 4,6-Dihydroxyquinoline. 5-Hydroxykynurenamine + H2O + Oxygen <=> 4,6-Dihydroxyquinoline + Ammonia + Hydrogen peroxide + H2O (R04908, EC 1.4.3.4). Catalysed by monoamine oxidase: CACET_c22030.
  L-Selenocysteine <=> L-Selenocystathionine. O-Phosphorylhomoserine + L-Selenocysteine <=> L-Selenocystathionine + Orthophosphate (R04944, EC 2.5.1.48). Catalysed by cystathionine gamma-synthase: mccB.
  L-Selenocystathionine <=> Selenohomocysteine. L-Selenocystathionine + H2O <=> Selenohomocysteine + Ammonia + Pyruvate (R04941, EC 4.4.1.13). Catalysed by cysteine-S-conjugate beta-lyase: metC.
  Selenohomocysteine <=> L-Selenomethionine. Selenohomocysteine + 5-Methyltetrahydropteroyltri-L-glutamate <=> L-Selenomethionine + Tetrahydropteroyltri-L-glutamate (R09365, EC 2.1.1.13). Catalysed by 5-methyltetrahydrofolate--homocysteine methyltransferase: metH1.
  L-Selenomethionine <=> Selenomethionyl-tRNA(Met). ATP + L-Selenomethionine + tRNA(Met) <=> AMP + Diphosphate + Selenomethionyl-tRNA(Met) (R04773, EC 6.1.1.10). Catalysed by methionyl-tRNA synthetase: metG (CACET_c00830).
  L-Selenocysteine <=> L-Selenocystathionine. O-Succinyl-L-homoserine + L-Selenocysteine <=> L-Selenocystathionine + Succinate (R04946, EC 2.5.1.48). Catalysed by cystathionine gamma-synthase: mccB.
  Guanosine 3'-phosphate <=> Guanosine. Guanosine 3'-phosphate + H2O <=> Guanosine + Orthophosphate (R02148, EC 3.1.3.6). Catalysed by 5'/3'-nucleotidase: surE.
  trans-3-Chloroallyl aldehyde <=> trans-3-Chloro-2-propene-1-ol. trans-3-Chloro-2-propene-1-ol + NAD+ <=> trans-3-Chloroallyl aldehyde + NADH + H+ (R05233, EC 1.1.1.1). Catalysed by alcohol dehydrogenase: adhB, CACET_c36920.
  cis-3-Chloroallyl aldehyde <=> cis-3-Chloro-2-propene-1-ol. cis-3-Chloro-2-propene-1-ol + NAD+ <=> cis-3-Chloroallyl aldehyde + NADH + H+ (R05234, EC 1.1.1.1). Catalysed by alcohol dehydrogenase: adhB, CACET_c36920.
  D-Galactarate <=> 5-Dehydro-4-deoxy-D-glucarate. D-Galactarate <=> 5-Dehydro-4-deoxy-D-glucarate + H2O (R05608, EC 4.2.1.42). Catalysed by galactarate dehydratase: garD (CACET_c11420).
  Cobalt-precorrin 3 <=> Cobalt-precorrin 4. Cobalt-precorrin 3 + S-Adenosyl-L-methionine <=> Cobalt-precorrin 4 + S-Adenosyl-L-homocysteine (R05809, EC 2.1.1.131). Catalysed by precorrin-3B C17-methyltransferase / cobalt-factor III methyltransferase: cbiH.
  L-Allothreonine <=> Glycine. L-Allothreonine <=> Glycine + Acetaldehyde (R06171, EC 4.1.2.48). Catalysed by threonine aldolase: ltaE.
  (R,R)-Tartaric acid <=> 2-Hydroxy-3-oxosuccinate. (R,R)-Tartaric acid + NAD+ <=> 2-Hydroxy-3-oxosuccinate + NADH + H+ (R06180, EC 1.1.1.93). Catalysed by tartrate dehydrogenase/decarboxylase / D-malate dehydrogenase: ycsA.
  (S)-2-Aminobutanoate <=> 2-Oxobutanoate. (S)-2-Aminobutanoate + 2-Oxoglutarate <=> 2-Oxobutanoate + L-Glutamate (R10991, EC 2.6.1.42). Catalysed by branched-chain amino acid aminotransferase: CACET_c02970, pabC2, ilvE.
  (S)-2-Aminobutanoate <=> gamma-L-Glutamyl-L-2-aminobutyrate. ATP + L-Glutamate + (S)-2-Aminobutanoate <=> ADP + Orthophosphate + gamma-L-Glutamyl-L-2-aminobutyrate (R10993, EC 6.3.2.2). Catalysed by glutamate---cysteine ligase: CACET_c37350.
  Acyl-[acyl-carrier protein] + Malonyl-[acyl-carrier protein] <=> 3-Oxoacyl-[acyl-carrier protein] + CO2 + Acyl-carrier protein (R02768, EC 2.3.1.179). Catalysed by 3-oxoacyl-[acyl-carrier-protein] synthase II: fabF.

## Other genes on the map
  atpB (CACET_c02140): F-type ATP synthase subunit A [K02108]
  atpF (CACET_c02170): F-type ATP synthase subunit B [K02109]
  atpE1 (CACET_c02150): F-type ATP synthase subunit C [K02110]
  atpE2 (CACET_c02160): F-type ATP synthase subunit C [K02110]
  atpA (CACET_c02190): F-type ATP synthase alpha subunit [K02111; EC 7.1.2.2, 7.2.2.1]
  atpD (CACET_c02210): F-type ATP synthase beta subunit [K02112; EC 7.1.2.2, 7.2.2.1]
  atpH (CACET_c02180): F-type ATP synthase delta subunit [K02113]
  atpC (CACET_c02220): F-type ATP synthase epsilon subunit [K02114]
  atpG (CACET_c02200): F-type ATP synthase gamma subunit [K02115]
  CACET_c02040: cell division protein FtsI/penicillin-binding protein 2 [K05364]
  pbpA (CACET_c15190): penicillin-binding protein 1A [K05366; EC 2.4.99.28, 3.4.16.4]
  mrdA (CACET_c16450): penicillin-binding protein 2 [K05515; EC 3.4.16.4]
  spoVD1 (CACET_c18170): stage V sporulation protein D [K05515; EC 3.4.16.4]
  dacF1 (CACET_c16720): D-alanyl-D-alanine carboxypeptidase DacF [K07258; EC 3.4.16.4]
  dacF2 (CACET_c18780): D-alanyl-D-alanine carboxypeptidase DacF [K07258; EC 3.4.16.4]
  dacB (CACET_c18870): D-alanyl-D-alanine carboxypeptidase DacB [K07258; EC 3.4.16.4]
  dacF3 (CACET_c30590): D-alanyl-D-alanine carboxypeptidase DacF [K07258; EC 3.4.16.4]
  spoVD2 (CACET_c21850): stage V sporulation protein D [K08384]
  vanY (CACET_c25470): D-alanyl-D-alanine carboxypeptidase VanY [K18866; EC 3.4.13.22, 3.4.17.14]
  CACET_c07500: 2-keto-4-pentenoate hydratase/2-oxohepta-3-ene-1,7-dioic acid hydratase [K29029; EC 5.3.2.2]

## Modules complete in this genome
  Lysine biosynthesis, DAP aminotransferase pathway, aspartate => lysine (M00527)
  Valine/isoleucine biosynthesis, pyruvate => valine / 2-oxobutanoate => isoleucine (M00019)
  Serine biosynthesis, glycerate-3P => serine (M00020)
  Cysteine biosynthesis, serine => cysteine (M00021)
  Shikimate pathway, phosphoenolpyruvate + erythrose-4P => chorismate (M00022)
  Tryptophan biosynthesis, chorismate => tryptophan (M00023)
  Histidine biosynthesis, PRPP => histidine (M00026)
  Ornithine biosynthesis, glutamate => ornithine (M00028)
  De novo purine biosynthesis, PRPP + glutamine => IMP (M00048)
  De novo pyrimidine biosynthesis, glutamine (+ PRPP) => UMP (M00051)
  Polyamine biosynthesis, arginine => agmatine => putrescine => spermidine (M00133)
  Glucuronate degradation, glucuronate => pyruvate + glyceraldehyde-3P (M00061)
  C1-unit interconversion, prokaryotes (M00140)
  Histidine degradation, histidine => N-formiminoglutamate => glutamate (M00045)
  Glycolysis, core module involving three-carbon compounds (M00002)
  PRPP biosynthesis, ribose-5P => PRPP (M00005)
  Glycolysis (Embden-Meyerhof pathway), glucose => pyruvate (M00001)
  NAD biosynthesis, aspartate => quinolinate => NAD (M00115)
  Pentose phosphate pathway, non-oxidative phase, fructose-6P => ribose-5P (M00007)
  Proline biosynthesis, glutamate => proline (M00015)
  Methionine biosynthesis, aspartate => homoserine => methionine (M00017)
  Threonine biosynthesis, aspartate => homoserine => threonine (M00018)
  Coenzyme A biosynthesis, pantothenate => CoA (M00120)
  Cobalamin biosynthesis, cobyrinate a,c-diamide => cobalamin (M00122)
  Biotin biosynthesis, pimeloyl-ACP/CoA => biotin (M00123)
  Assimilatory sulfate reduction, sulfate => H2S (M00176)
  UDP-Glc biosynthesis, Glc => UDP-Glc (M00549)
  Glycine cleavage system (M00621)
  Isoleucine biosynthesis, threonine => 2-oxobutanoate => isoleucine (M00570)
  F-type ATPase, prokaryotes and chloroplasts (M00157)
  Biotin biosynthesis, BioW pathway, pimelate => pimeloyl-CoA => biotin (M00577)
  Phosphate acetyltransferase-acetate kinase pathway, acetyl-CoA => acetate (M00579)
  Leucine biosynthesis, 2-oxoisovalerate => 2-oxoisocaproate (M00432)
  Fatty acid biosynthesis, initiation (M00082)
  Fatty acid biosynthesis, elongation (M00083)
  Pyruvate oxidation, pyruvate => acetyl-CoA (M00307)
  Phosphatidylethanolamine (PE) biosynthesis, PA => PS => PE (M00093)
  Nitrogen fixation, nitrogen => ammonia (M00175)
  Arginine biosynthesis, ornithine => arginine (M00844)
  Heme biosynthesis, archaea, siroheme => heme (M00847)
  dTDP-L-Rha biosynthesis, Glc-1P => dTDP-L-Rha (M00793)
  Glycogen biosynthesis, glucose-1P => glycogen/starch (M00854)
  Lipoic acid biosynthesis, plants and bacteria, octanoyl-ACP => dihydrolipoyl-E2/H (M00881)
  UDP-GlcNAc biosynthesis, prokaryotes, Fru-6P => UDP-GlcNAc (M00909)
  Cobalamin biosynthesis, anaerobic, uroporphyrinogen III => sirohydrochlorin => cobyrinate a,c-diamide (M00924)
  UDP-MurNAc biosynthesis, Fru-6P => UDP-MurNAc (M00995)
  UDP-ManNAcA biosynthesis, UDP-GlcNAc => UDP-ManNAcA (M01014)

## Related pathways
  Glycolysis / Gluconeogenesis; Citrate cycle (TCA cycle); Pentose phosphate pathway; Pentose and glucuronate interconversions; Fructose and mannose metabolism; Galactose metabolism; Ascorbate and aldarate metabolism; Fatty acid biosynthesis; Fatty acid degradation; Ubiquinone and other terpenoid-quinone biosynthesis; Oxidative phosphorylation; Arginine biosynthesis; Purine metabolism; Pyrimidine metabolism; Alanine, aspartate and glutamate metabolism; Glycine, serine and threonine metabolism; Monobactam biosynthesis; Cysteine and methionine metabolism; Valine, leucine and isoleucine degradation; Valine, leucine and isoleucine biosynthesis; Lysine biosynthesis; Lysine degradation; Arginine and proline metabolism; Carbapenem biosynthesis; Histidine metabolism; Tyrosine metabolism; Phenylalanine metabolism; Benzoate degradation; Tryptophan metabolism; Phenylalanine, tyrosine and tryptophan biosynthesis; Novobiocin biosynthesis; Taurine and hypotaurine metabolism; Selenocompound metabolism; Cyanoamino acid metabolism; D-Amino acid metabolism; Glutathione metabolism; Starch and sucrose metabolism; Amino sugar and nucleotide sugar metabolism; Streptomycin biosynthesis; Polyketide sugar unit biosynthesis; Acarbose and validamycin biosynthesis; O-Antigen nucleotide sugar biosynthesis; O-Antigen repeat unit biosynthesis; Exopolysaccharide biosynthesis; Peptidoglycan biosynthesis; Teichoic acid biosynthesis; Glycerolipid metabolism; Glycerophospholipid metabolism; Pyruvate metabolism; Dioxin degradation; Xylene degradation; Chloroalkane and chloroalkene degradation; Naphthalene degradation; Glyoxylate and dicarboxylate metabolism; Nitrotoluene degradation; Propanoate metabolism; Butanoate metabolism; C5-Branched dibasic acid metabolism; One carbon pool by folate; Methane metabolism; Carbon fixation by Calvin cycle; Other carbon fixation pathways; Thiamine metabolism; Riboflavin metabolism; Vitamin B6 metabolism; Nicotinate and nicotinamide metabolism; Pantothenate and CoA biosynthesis; Biotin metabolism; Lipoic acid metabolism; Folate biosynthesis; Porphyrin metabolism; Terpenoid backbone biosynthesis; Limonene degradation; Nitrogen metabolism; Sulfur metabolism; Degradation of flavonoids; Biosynthesis of various plant secondary metabolites; Biosynthesis of vancomycin group antibiotics
